A KEGG organism pathway
Organism: Mycobacterium tuberculosis 7199-99 (Prokaryotes > Bacteria > Actinomycetota > Mycobacterium)
Genes are placed on KEGG's reference pathway by orthology. The organism may not use every step.
Only part of this genome's gene assignments is listed here.

## Reaction sequence 1
(1) Triacylglycerol => 1,2-Diacyl-sn-glycerol. Triacylglycerol + H2O <=> 1,2-Diacyl-sn-glycerol + Fatty acid (R02250, EC 3.1.1.3). Catalysed by triacylglycerol lipase: MT7199_3130.
(2) 1,2-Diacyl-sn-glycerol => 1-Acylglycerol. 1,2-Diacyl-sn-glycerol + H2O <=> 1-Acylglycerol + Fatty acid (R02687, EC 3.1.1.3). Catalysed by triacylglycerol lipase: MT7199_3130.
(3) 1-Acylglycerol => Glycerol. 1-Acylglycerol + H2O <=> Glycerol + Fatty acid (R01351, EC 3.1.1.23). Catalysed by acylglycerol lipase: MT7199_0186.

## Further reactions
* sn-Glycerol 3-phosphate => 1-Acyl-sn-glycerol 3-phosphate. sn-Glycerol 3-phosphate + Acyl-CoA <=> 1-Acyl-sn-glycerol 3-phosphate + CoA (R00851, EC 2.3.1.15). Catalysed by glycerol-3-phosphate O-acyltransferase: MT7199_1587, MT7199_2513.
* 1-Acyl-sn-glycerol 3-phosphate => Phosphatidate. Phosphatidate + CoA <=> 1-Acyl-sn-glycerol 3-phosphate + Acyl-CoA (R02241, EC 2.3.1.51). Catalysed by 1-acyl-sn-glycerol-3-phosphate acyltransferase: MT7199_2212.
* 1,2-Diacyl-sn-glycerol => Triacylglycerol. Triacylglycerol + CoA <=> 1,2-Diacyl-sn-glycerol + Acyl-CoA (R02251, EC 2.3.1.20). Catalysed by wax synthase / diacylglycerol O-acyltransferase: MT7199_0225, MT7199_0914, MT7199_1456, MT7199_1787, MT7199_2310, MT7199_2515, MT7199_3121, MT7199_3122, tgs1 (MT7199_3168), MT7199_3276, MT7199_3419, MT7199_3541, MT7199_3801, MT7199_3807; diacylglycerol O-acyltransferase / trehalose O-mycolyltransferase / mycolyltransferase Ag85: MT7199_0131, MT7199_1912, MT7199_3873.
* sn-Glycerol 3-phosphate => Glycerol. sn-Glycerol 3-phosphate + H2O <=> Glycerol + Orthophosphate (R00841, EC 3.1.3.21). Catalysed by glycerol-1-phosphatase: MT7199_1714.
* Glycerol => sn-Glycerol 3-phosphate. ATP + Glycerol <=> ADP + sn-Glycerol 3-phosphate (R00847, EC 2.7.1.30). Catalysed by glycerol kinase: MT7199_3760.
* 1,2-Diacyl-sn-glycerol => Phosphatidate. ATP + 1,2-Diacyl-sn-glycerol <=> ADP + Phosphatidate (R02240, EC 2.7.1.107). Catalysed by diacylglycerol kinase (ATP): MT7199_2284.
* D-Glyceraldehyde <=> D-Glycerate. D-Glyceraldehyde + NAD+ + H2O <=> D-Glycerate + NADH + H+ (R01752, EC 1.2.1.3). Catalysed by aldehyde dehydrogenase (NAD+): MT7199_0149, MT7199_0227, MT7199_0789.
* D-Glycerate => 2-Phospho-D-glycerate. D-Glycerate + ATP <=> 2-Phospho-D-glycerate + ADP (R08572, EC 2.7.1.165). Catalysed by glycerate 2-kinase: MT7199_2235.
* Glycerol <=> D-Glyceraldehyde. Glycerol + NADP+ <=> D-Glyceraldehyde + NADPH + H+ (R01041, EC 1.1.1.2). Catalysed by alcohol dehydrogenase (NADP+): MT7199_3079.

This pathway is Glycerolipid metabolism - Mycobacterium tuberculosis 7199-99.
KEGG pathway mtub00561
Class: Metabolism > Lipid metabolism

## Modules complete in this genome
* Acylglycerol degradation (M00098)
